Ponti (uditakankananonononono/mega27-02-virtual-cell): PEP-dependent transporter
Organism: an organism or community that the file does not name
3 reactions.
The model file names no subsystems; reactions are grouped by the subsystem or pathway that their identifiers have in BiGG, VMH, KEGG or MetaCyc, so a group may be only a fragment of its pathway.

1. GLCADpts
   Alpha D-glucose [extracellular space] + Phosphoenolpyruvate [cytosol] → Alpha-D-glucose 6 phosphate [cytosol] + Pyruvate [cytosol]

2. TGTpts
   Phosphoenolpyruvate [cytosol] + Tagatose [extracellular space] → Pyruvate [cytosol] + D-Tagatose 6-phosphate [cytosol]

3. UACCpts
   H2O [cytosol] + Phosphoenolpyruvate [cytosol] + UDP-N-acetyl-3-O-(1-carboxyvinyl)-D-glucosamine [extracellular space] → 3 H+ [cytosol] + Phosphate [cytosol] + Pyruvate [cytosol] + UDP-N-acetyl-3-O-(1-carboxyvinyl)-D-glucosamine [cytosol]